Purine and Pyrimidine Biosynthesis in an organism or community that the file does not name
Subsystem of SRR9220178.asm1 (Gibbons-Lab/2021_microbiome_course_data), a genome-scale metabolic model of an organism or community that the file does not name. It holds 29 reactions and 32 genes.
The model file names no subsystems; reactions are grouped by the subsystem or pathway that their identifiers have in BiGG, VMH, KEGG or MetaCyc, so a group may be only a fragment of its pathway.

1. Phosphoribosylaminoimidazole carboxylase (mutase rxn) (AIRC3), EC 5.4.99.18
   5-amino-1-(5-phospho-D-ribosyl)imidazole-4-carboxylate <=> 5-phosphoribosyl-5-carboxyaminoimidazole  (cytosol)
   Genes: k141_59_30 or k141_59_34
   Rhea 13193, 13194; KEGG R07405; MetaNetX MNXR95645

2. Aspartate carbamoyltransferase (ASPCT), EC 2.1.3.2
   L-Aspartate + Carbamoyl phosphate => N-Carbamoyl-L-aspartate + H+ + Phosphate  (cytosol)
   Genes: k141_25_108 or k141_25_110 or k141_25_111 or (k141_25_110 and k141_25_111)
   Rhea 20013, 20014; KEGG R01397; MetaNetX MNXR96080

3. Dihydroorotase (DHORTS), EC 3.5.2.3
   (S)-Dihydroorotate + H2O <=> N-Carbamoyl-L-aspartate + H+  (cytosol)
   Genes: k141_22_252 or k141_25_110 or k141_25_111
   Rhea 24296, 24297; KEGG R01993; MetaNetX MNXR97428

4. CTP synthase (glutamine) (CTPS2), EC 6.3.4.2
   ATP + L-Glutamine + H2O + UTP => ADP + CTP + L-Glutamate + 2 H+ + Phosphate  (cytosol)
   Genes: k141_13_161
   Rhea 26426, 26427; KEGG R00573; MetaNetX MNXR96945

5. Dihydoorotic acid dehydrogenase (quinone8) (DHORD2)
   (S)-Dihydroorotate + Ubiquinone-8 => Orotate + Ubiquinol-8  (cytosol)
   Genes: k141_25_106 or k141_25_107 or (k141_25_106 and k141_25_107)
   Rhea 28687, 28688; MetaNetX MNXR97418

6. Orotate phosphoribosyltransferase (ORPT), EC 2.4.2.10
   Orotidine 5'-phosphate + Diphosphate <=> Orotate + 5-Phospho-alpha-D-ribose 1-diphosphate  (cytosol)
   Genes: k141_25_104
   Rhea 10380, 10381; KEGG R01870; MetaNetX MNXR102231

7. Glutamine phosphoribosyldiphosphate amidotransferase (GLUPRT), EC 2.4.2.14
   L-Glutamine + H2O + 5-Phospho-alpha-D-ribose 1-diphosphate => L-Glutamate + Diphosphate + 5-Phospho-beta-D-ribosylamine  (cytosol)
   Genes: k141_59_38
   Rhea 14905, 14906; KEGG R01072; MetaNetX MNXR100287

8. Phosphoribosylglycinamide synthase (PRAGSr), EC 6.3.4.13
   ATP + Glycine + 5-Phospho-beta-D-ribosylamine <=> ADP + N1-(5-Phospho-D-ribosyl)glycinamide + H+ + Phosphate  (cytosol)
   Genes: k141_59_42
   KEGG R04144; MetaNetX MNXR103139

9. Phosphoribosylglycinamide formyltransferase (GARFT), EC 2.1.2.2
   10-Formyltetrahydrofolate + N1-(5-Phospho-D-ribosyl)glycinamide <=> N2-Formyl-N1-(5-phospho-D-ribosyl)glycinamide + H+ + 5,6,7,8-Tetrahydrofolate  (cytosol)
   Genes: k141_59_40 or k141_59_42
   Rhea 15053, 15054; KEGG R04325; MetaNetX MNXR99623

10. Phosphoribosylformylglycinamidine synthase (PRFGS), EC 6.3.5.3
   ATP + N2-Formyl-N1-(5-phospho-D-ribosyl)glycinamide + L-Glutamine + H2O => ADP + 2-(Formamido)-N1-(5-phospho-D-ribosyl)acetamidine + L-Glutamate + 2 H+ + Phosphate  (cytosol)
   Genes: k141_59_36 or k141_59_37 or (k141_59_36 and k141_59_37)
   Rhea 17129, 17130; MetaNetX MNXR138721

11. Phosphoribosylaminoimidazole synthase (PRAIS), EC 6.3.3.1
   ATP + 2-(Formamido)-N1-(5-phospho-D-ribosyl)acetamidine => ADP + 5-amino-1-(5-phospho-D-ribosyl)imidazole + H+ + Phosphate  (cytosol)
   Genes: k141_59_39 or k141_59_42
   Rhea 23032, 23033; MetaNetX MNXR138720

12. Phosphoribosylaminoimidazole carboxylase (AIRC2), EC 6.3.4.18
   5-amino-1-(5-phospho-D-ribosyl)imidazole + ATP + Bicarbonate => 5-phosphoribosyl-5-carboxyaminoimidazole + ADP + H+ + Phosphate  (cytosol)
   Genes: k141_59_30 or k141_59_31 or k141_59_34
   Rhea 19317, 19318; MetaNetX MNXR95644

13. Phosphoribosylaminoimidazolecarboxamide formyltransferase (AICART), EC 2.1.2.3
   10-Formyltetrahydrofolate + 5-Amino-1-(5-Phospho-D-ribosyl)imidazole-4-carboxamide <=> 5-Formamido-1-(5-phospho-D-ribosyl)imidazole-4-carboxamide + 5,6,7,8-Tetrahydrofolate  (cytosol)
   Genes: k141_59_41
   Rhea 22192, 22193; KEGG R04560; MetaNetX MNXR95639

14. IMP cyclohydrolase (IMPC), EC 2.1.2.3, 3.5.4.10
   H2O + IMP <=> 5-Formamido-1-(5-phospho-D-ribosyl)imidazole-4-carboxamide  (cytosol)
   Genes: k141_59_41
   Rhea 18445, 18446; KEGG R01127; MetaNetX MNXR100783

15. GAR transformylase-T (GART), EC 2.1.2.-
   ATP + Formate + N1-(5-Phospho-D-ribosyl)glycinamide => ADP + N2-Formyl-N1-(5-phospho-D-ribosyl)glycinamide + H+ + Phosphate  (cytosol)
   Genes: k141_59_31 or k141_59_40
   Rhea 24829, 24830; KEGG R06974; MetaNetX MNXR100042

16. Dihydroorotic acid (menaquinone-8) (DHORD5)
   (S)-Dihydroorotate + Menaquinone 8 => Menaquinol 8 + Orotate  (cytosol)
   Genes: k141_25_106 or (k141_25_106 and k141_25_107)
   Rhea 29199, 29200; MetaNetX MNXR97421

17. Dihydoorotic acid dehydrogenase  irreversible (DHORDi), EC 1.3.99.11
   (S)-Dihydroorotate + O2 => Hydrogen peroxide + Orotate  (cytosol)
   Genes: k141_25_43 or (k141_25_106 and k141_25_107)
   Rhea 15441, 15442; MetaNetX MNXR97426

18. Orotidine-5'-phosphate decarboxylase (OMPDC), EC 4.1.1.23
   H+ + Orotidine 5'-phosphate => CO2 + UMP  (cytosol)
   Genes: k141_25_104 or k141_25_105
   Rhea 11596, 11597; KEGG R00965; MetaNetX MNXR102190

19. Phosphoribosylaminoimidazolesuccinocarboxamide synthase (PRASCSi), EC 6.3.2.6
   5-amino-1-(5-phospho-D-ribosyl)imidazole-4-carboxylate + L-Aspartate + ATP => (S)-2-[5-Amino-1-(5-phospho-D-ribosyl)imidazole-4-carboxamido]succinate + ADP + H+ + Phosphate  (cytosol)
   Genes: k141_59_34
   Rhea 22628, 22629; KEGG R04591; MetaNetX MNXR108987

20. Adenylosuccinate lyase (ADSL2r), EC 4.3.2.2
   (S)-2-[5-Amino-1-(5-phospho-D-ribosyl)imidazole-4-carboxamido]succinate <=> 5-Amino-1-(5-Phospho-D-ribosyl)imidazole-4-carboxamide + Fumarate  (cytosol)
   Genes: k141_59_32
   Rhea 23920, 23921; KEGG R04559; MetaNetX MNXR108966

21. Adenylsuccinate lyase (ADSL1r), EC 4.3.2.2
   N6-(1,2-Dicarboxyethyl)-AMP <=> AMP + Fumarate  (cytosol)
   Genes: k141_59_32
   Rhea 16853, 16854; KEGG R01083; MetaNetX MNXR95493

22. Fumarate dependent DHORD (DHORDfum), EC 1.3.98.1
   (S)-Dihydroorotate + Fumarate => Orotate + Succinate  (cytosol)
   Genes: k141_25_43
   Rhea 30059, 30060; KEGG R01867; MetaNetX MNXR97425

23. YUMP synthetase (YUMPS)
   Alpha-D-Ribose 5-phosphate + Uracil <=> H2O + Pseudouridine 5 phosphate  (cytosol)
   Genes: k141_2_131 or k141_38_84 or (k141_19_73 and k141_25_114 and k141_35_27)
   MetaNetX MNXR103310

24. Adenylosuccinate synthase (ADSS), EC 6.3.4.4
   L-Aspartate + GTP + IMP => N6-(1,2-Dicarboxyethyl)-AMP + GDP + 2 H+ + Phosphate  (cytosol)
   Genes: k141_38_165
   Rhea 15753, 15754; KEGG R01135; MetaNetX MNXR95495

25. Guanylate kinase  GMPdATP (GK2), EC 2.7.4.8
   DATP + GMP <=> DADP + GDP  (cytosol)
   Genes: k141_25_47 or k141_9_31
   MetaNetX MNXR100145

26. GMP reductase (GMPR), EC 1.7.1.7
   GMP + 2 H+ + NADPH => IMP + NADP+ + Ammonium  (cytosol)
   Genes: k141_59_45
   Rhea 17185, 17186; KEGG R01134; MetaNetX MNXR100382

27. IMP dehydrogenase (IMPD), EC 1.1.1.205
   H2O + IMP + NAD+ => H+ + NADH + Xanthosine 5'-phosphate  (cytosol)
   Genes: k141_38_194
   Rhea 11708, 11709; KEGG R01130; MetaNetX MNXR100830

28. GMP synthase (GMPS), EC 6.3.5.2
   ATP + Ammonium + Xanthosine 5'-phosphate => AMP + GMP + 2 H+ + Diphosphate  (cytosol)
   Genes: k141_38_146
   Rhea 18301, 18302; KEGG R01230; MetaNetX MNXR100383

29. GMP synthase (GMPS2), EC 6.3.5.2
   ATP + L-Glutamine + H2O + Xanthosine 5'-phosphate => AMP + L-Glutamate + GMP + 2 H+ + Diphosphate  (cytosol)
   Genes: k141_38_146
   Rhea 11680, 11681; KEGG R01231; MetaNetX MNXR100384

Genes: k141_59_32, k141_38_165, k141_59_41, k141_59_30, k141_59_31, k141_59_34, k141_25_108, k141_25_110, k141_25_111, k141_13_161, k141_25_106, k141_25_107, k141_25_43, k141_22_252, k141_59_40, k141_59_42, k141_25_47, k141_9_31, k141_59_38, k141_59_45, k141_38_146, k141_38_194, k141_25_104, k141_25_105, k141_59_39, k141_59_36, k141_59_37, k141_2_131, k141_38_84, k141_19_73, k141_25_114, k141_35_27